EMBL GEMs Olsenella umbonata KHGC19: Pentose phosphate pathway
Organism: Olsenella umbonata KHGC19
8 reactions and 12 genes.
The model file names no subsystems; reactions are grouped by the subsystem or pathway that their identifiers have in BiGG, VMH, KEGG or MetaCyc, so a group may be only a fragment of its pathway.

1. 2-dehydro-3-deoxy-phosphogluconate aldolase, EC 4.1.2.55
   2-Dehydro-3-deoxy-D-gluconate 6-phosphate -> Glyceraldehyde 3-phosphate + Pyruvate  (cytosol)
   Genes: WP_091009262.1

2. Transaldolase, EC 2.2.1.2
   Glyceraldehyde 3-phosphate + Sedoheptulose 7-phosphate <-> D-Erythrose 4-phosphate + D-Fructose 6-phosphate  (cytosol)
   Genes: WP_078687271.1 or WP_078687784.1

3. Sedoheptulose 1,7-bisphosphate D-glyceraldehyde-3-phosphate-lyase, EC 4.1.2.13
   Sedoheptulose 1,7-bisphosphate <-> Dihydroxyacetone phosphate + D-Erythrose 4-phosphate  (cytosol)
   Genes: WP_078686318.1 or WP_091009548.1

4. Transketolase, EC 2.2.1.1
   D-Erythrose 4-phosphate + D-Xylulose 5-phosphate <-> D-Fructose 6-phosphate + Glyceraldehyde 3-phosphate  (cytosol)
   Genes: (WP_078687213.1 and WP_091009264.1) or (WP_078687266.1 and WP_091009264.1) or (WP_090991435.1 and WP_091008476.1)

5. Transketolase, EC 2.2.1.1
   Alpha-D-Ribose 5-phosphate + D-Xylulose 5-phosphate <-> Glyceraldehyde 3-phosphate + Sedoheptulose 7-phosphate  (cytosol)
   Genes: (WP_078687213.1 and WP_091009264.1) or (WP_078687266.1 and WP_091009264.1) or (WP_090991435.1 and WP_091008476.1)

6. Ribose-5-phosphate isomerase, EC 5.3.1.6
   Alpha-D-Ribose 5-phosphate <-> D-Ribulose 5-phosphate  (cytosol)
   Genes: WP_078687196.1

7. Ribulose 5-phosphate 3-epimerase, EC 5.1.3.1
   D-Ribulose 5-phosphate <-> D-Xylulose 5-phosphate  (cytosol)
   Genes: WP_091009438.1

8. Sedoheptulose-bisphosphatase, EC 3.1.3.37
   H2O + Sedoheptulose 1,7-bisphosphate -> Phosphate + Sedoheptulose 7-phosphate  (cytosol)